One subsystem of AGORA2 Bacillus cereus 172560W, a genome-scale metabolic model of Bacillus cereus 172560W, version 2.01: 3 reactions and 4 genes.

reaction | equation | compartment | EC | gene rule | PMID
D-glycero-D-manno-heptose 1,7-bisphosphate phosphatase | D-Glycero-D-manno-heptose 1,7-bisphosphate + H2O -> D-Glycero-D-manno-heptose 1-phosphate + phosphate | cytosol | 3.1.3.82, 3.1.3.83 | BCERE0005_RS10125 | -
3-deoxy-manno-octulosonate cytidylyltransferase | CTP + 3-Deoxy-D-manno-2-octulosonate -> CMP-3-deoxy-D-manno-octulosonate + Diphosphate | cytosol | 2.7.7.38 | WP_000813592.1 or BCERE0005_RS17900 | -
dTDP-4-dehydrorhamnose reductase, reversible | dTDP-4-dehydro-6-deoxy-L-mannose(2-) + H+ + NADPH <-> dTDP-L-rhamnose + NADP+ | cytosol | 1.1.1.133 | BCERE0005_RS05810 or BCERE0005_RS05810 | -

Subsystem: Lipopolysaccharide biosynthesis